Porphyrin and chlorophyll metabolism in an organism or community that the file does not name
Subsystem of MEint4252 (joshamilton/Hamilton_acI_2017), a genome-scale metabolic model of an organism or community that the file does not name. It holds 3 reactions and 3 genes.
The model file names no subsystems; reactions are grouped by the subsystem or pathway that their identifiers have in BiGG, VMH, KEGG or MetaCyc, so a group may be only a fragment of its pathway.

- 5-Aminolevulinate <-> L-Glutamate1-semialdehyde in the cytosol. (S)-4-Amino-5-oxopentanoate 4,5-aminomutase (EC 5.4.3.8), encoded by MEint4252_CDS_1682.
- Heme + Farnesyldiphosphate <-> hemeO in the cytosol. Heme O synthase (EC 2.5.1.-), encoded by MEint4252_CDS_1473.
- L-Glutamate + tRNA-Glu -> L-Glutamyl-tRNA-Glu in the cytosol. L-Glutamate:tRNA(Glu) ligase (AMP-forming) (EC 6.1.1.17, 6.1.1.24), encoded by MEint4252_CDS_1770.

Genes: MEint4252_CDS_1682, MEint4252_CDS_1473, MEint4252_CDS_1770